1095772.3 (emmamglass/ProbioticsAndWomensHealth): Reactions with no subsystem
Organism: Timonella senegalensis JC301
96 reactions and 125 genes.
Gene identifiers with a prefix, such as hadh:FRZ61_30520, appear to be sequence matches in KEGG and can belong to other species.

1. Pled (rxn26310_c), EC 2.7.7.65
   2 GTP <=> cdiGMP + 2 PPi + 2 H+  (cytosol)
   Genes: hadh:FRZ61_30520 or mym:A176_005457 or hco:LOKO_00362 or gba:J421_2715 or acp:A2cp1_2397 or tfr:BR63_17360 or pcay:FRD00_14370 or cap:CLDAP_13880 or pbh:AAW51_0027 or din:Selin_2550 or pcay:FRD00_28285 or mbu:Mbur_1899 or amr:AM1_C0365

2. Phosphodiesterase (Misleading) (rxn26073_c), EC 3.1.4.52
   H2O + cdiGMP <=> 5'-Phosphoguanylyl(3'->5')guanosine + H+  (cytosol)
   Genes: mad:HP15_p187g91 or kor:AWR26_15100

3. (3R)-3-hydroxyacyl-CoA hydro-lyase (rxn16544_c), EC 4.2.1.119
   (R)-3-Hydroxyacyl-CoA <=> trans-2-Enoyl-CoA + H2O  (cytosol)
   Genes: naj:B1756_11370

4. dTDPglucose 4-epimerase (rxn32605_c), EC 5.1.3.2
   dTDPglucose <=> dTDP-galactose  (cytosol)
   Genes: aru:ASPU41_03215 or oek:FFI11_009595 or jde:Jden_2268 or taz:TREAZ_1406 or dja:HY57_12045

5. xylitol:oxygen oxidoreductase (rxn04950_c), EC 1.1.3.41
   Xylitol + O2 => Xylose + H2O2  (cytosol)
   Genes: jde:Jden_2461

6. ferreirin:NADP+ oxidoreductase (rxn04418_c), EC 1.3.1.45
   Dehydroferreirin + NADPH + 2 H+ <=> Ferreirin + NADP  (cytosol)
   Genes: leb:G7066_08350

7. Cyanoglycoside glucohydrolase (rxn32425_c), EC 3.2.1.21
   Cyanoglycoside + H2O <=> Cyanohydrin + D-Glucose  (cytosol)
   Genes: cmi:CMM_0299 or noa:BKM31_32915 or mfol:DXT68_14260 or apre:CNX65_24095 or now:GBF35_11770 or jde:Jden_1879 or lse:F1C12_17155 or jde:Jden_0198

8. B-Galactosidase (rxn29965_c), EC 3.2.1.108, 3.2.1.23
   Galactose + D-Glucose => LACT + H2O  (cytosol)
   Genes: tes:BW730_07970 or tez:BKM78_09170 or pms:KNP414_06207 or alus:STSP2_02529 or tsh:Tsac_2322 or tsc:TSC_c19250 or tth:TT_P0220

9. 4a-hydroxytetrahydrobiopterin hydro-lyase (rxn03236_c), EC 4.2.1.96
   4a-Hydroxytetrahydrobiopterin <=> Dihydrobiopterin + H2O  (cytosol)
   Genes: orn:DV701_05700 or cart:PA27867_1125

10. Aconitate Hydratase, Glyoxysome (rxn35518_c), EC 4.2.1.3
   Citrate <=> Isocitrate  (cytosol)
   Genes: ske:Sked_16250

11. 3'(2'),5'-BISPHOSPHATE-NUCLEOTIDASE-RXN (rxn32810_c), EC 3.1.3.7
   Adenosine 3-5-bisphosphate + H2O => Phosphate + AMP  (cytosol)
   Genes: dal:Dalk_2742 or ske:Sked_27790 or nth:Nther_0095 or kst:KSMBR1_2007

12. Histidinol dehydrogenase (rxn28381_c), EC 1.1.1.23
   H2O + 2 NAD + L-Histidinol <=> 2 NADH + 3 H+ + L-Histidine  (cytosol)
   Genes: jde:Jden_1089

13. Protein biosynthesis (protein_rxn)
   0.5 L-Alanine + 0.25 L-Arginine + 0.5 L-Asparagine + 0.5 L-Aspartate + 0.05 L-Cysteine + 0.25 L-Glutamine + 0.5 L-Glutamate + 0.5 Glycine + 0.05 L-Histidine + 0.5 L-Isoleucine + 0.5 L-Leucine + 0.5 L-Lysine + 0.25 L-Methionine + 0.5 L-Phenylalanine + 0.25 L-Proline + 0.5 L-Serine + 0.5 L-Threonine + 0.05 L-Tryptophan + 0.25 L-Tyrosine + 0.5 L-Valine + H2O + 20 ATP => Protein biosynthesis + 20 ADP + 20 Phosphate  (cytosol)

14. Biomass Reaction (biomass_GmNeg)
   0.4 Protein biosynthesis + 0.15 RNA transcription + 0.05 DNA replication + 0.05 Lipid + 0.2 Cofactor Pool + 20 H2O + 20 ATP => Biomass + 20 ADP + 20 Phosphate  (cytosol)

15. O3-Acetyl-L-serine acetate-lyase (adding hydrogen sulfide) (rxn33241_c), EC 2.5.1.47, 2.5.1.49
   H2S2O3 + trdrd + O-Acetyl-L-serine <=> trdox + Acetate + H+ + Sulfite + L-Cysteine  (cytosol)
   Genes: lxl:KDY119_00580 or oek:FFI11_010810 or led:BBK82_30485

16. Citrate Oxaloacetate-Lyase (Forming Acetate From The Pro-S Carboxymethyl Group Of Citrate) (rxn00265_c), EC 4.1.3.6
   Citrate <=> Acetate + Oxaloacetate  (cytosol)
   Genes: jde:Jden_0204 or cceu:CBR64_06070

17. Hydrogen Sulfide Nadp Oxidoreductase (rxn31408_c)
   3 H2O + NADP + H2S <=> NADPH + 5 H+ + Sulfite  (cytosol)
   Genes: cace:CACET_c04130

18. O-Succinylhomoserine (Thiol)-Lyase (rxn32907_c), EC 2.5.1.48
   L-Cysteine + O-Succinyl-L-homoserine => Cystathionine + Succinate + H+  (cytosol)
   Genes: oek:FFI11_010120

19. 1.3.1.10-RXN (rxn37889_c), EC 1.3.1.104, 1.3.1.39
   Acyl-[acyl-carrier protein] + NADP <=> trans-2,3-Dehydroacyl-[acyl-carrier protein] + NADPH + H+  (cytosol)
   Genes: ami:Amir_4851

20. 4-(phosphonooxy)threonine:NAD oxidoreductase (rxn11663_c), EC 1.1.1.262
   NAD + 4-(Phosphonooxy)-threonine => NADH + CO2 + 3-Amino-2-oxopropyl phosphate  (cytosol)
   Genes: rhj:HZY79_12550

21. Atp:L-Selenomethione S-Adenosyltransferase (rxn03264_c), EC 2.5.1.6
   H2O + ATP + Selenomethionine <=> Se-Adenosylselenomethionine + Phosphate + PPi + H+  (cytosol)
   Genes: ske:Sked_18060

22. (S)-2-Acetolactate pyruvate-lyase (carboxylating) (rxn34626_c), EC 2.2.1.6
   2-Hydroxyethyl-ThPP + Pyruvate <=> (2S)-2-hydroxy-2-methyl-3-oxobutanoate + TPP  (cytosol)
   Genes: jde:Jden_1710 or jde:Jden_1709

23. (S)-2-Aceto-2-hydroxybutanoate pyruvate-lyase (carboxylating) (rxn31792_c), EC 2.2.1.6
   2-Oxobutyrate + 2-Hydroxyethyl-ThPP <=> 2-Aceto-2-hydroxybutanoate + TPP  (cytosol)
   Genes: jde:Jden_1710 or jde:Jden_1709

24. 2-Acetolactate pyruvate-lyase (carboxylating) (rxn33391_c), EC 2.2.1.6
   Pyruvate + 2-Hydroxyethyl-ThPP <=> TPP + ALCTT  (cytosol)
   Genes: jde:Jden_1710 or jde:Jden_1709

25. Udp Glucose Nad 6 Oxidoreductase (rxn31394_c)
   H2O + NAD + UDP-glucose => NADH + 4 H+ + UDPglucuronate  (cytosol)
   Genes: ddt:AAY81_01290

26. (FeFe)-hydrogenase (rxn35454_c), EC 1.12.7.2, 1.12.99.-
   2 H+ + 2 Reducedferredoxin <=> 2 Oxidizedferredoxin + H2  (cytosol)
   Genes: thg:TCELL_1277 or bih:BIP78_0246 or cpo:COPRO5265_0933

27. Hydrogen-sulfide:ferredoxin oxidoreductase (rxn35488_c), EC 1.8.7.1
   Selenite + 7 H+ + 6 Reducedferredoxin <=> Selenide + 3 H2O + 6 Oxidizedferredoxin  (cytosol)
   Genes: xya:ET471_09065

28. rxn41598_c, EC 1.18.6.2
   40 H2O + 40 ATP + N2 + 12 Reduced-ferredoxins <=> 40 ADP + 40 Phosphate + 2 NH3 + 26 H+ + 3 H2 + 12 Oxidized-ferredoxins  (cytosol)

29. N-Acetylmuramoyl-Ala amidohydrolase (rxn02875_c), EC 3.5.1.28
   N-Acetylmuramoyl-Ala + H2O <=> N-Acetyl-D-muramoate + L-Alanine  (cytosol)
   Genes: roc:HF520_02550 or jan:Jann_1219 or micg:GJV80_20440 or asm:MOUSESFB_0218 or bmq:BMQ_3037 or hli:HLI_21600 or mpro:BJP34_26000

30. 2-Propyn-1-al:NAD+ oxidoreductase (rxn32956_c), EC 1.2.1.3
   2-Propyn-1-al + H2O + NAD <=> Propynoate + NADH + 2 H+  (cytosol)
   Genes: nal:B005_4874

31. rxn03282 (rxn03282_c), EC 1.1.1.1
   5beta-Cholestane-3alpha,7alpha,26-triol + NAD <=> NADH + H+ + 3alpha,7alpha-Dihydroxy-5beta-cholestan-26-al  (cytosol)
   Genes: std:SPPN_10495

32. 3alpha,7alpha-Dihydroxy-5beta-cholestan-26-al:NAD+ oxidoreductase (rxn33557_c), EC 1.2.1.3
   3alpha,7alpha-Dihydroxy-5beta-cholestan-26-al + H2O + NAD <=> 3alpha,7alpha-Dihydroxy-5beta-cholestanate + NADH + 2 H+  (cytosol)
   Genes: nal:B005_4874

33. Alpha-Amylase, Amy3, Putative / 1,4-Alpha-D-Glucan Glucanohydrolase, Putative (rxn31228_c), EC 3.2.1.1
   Starch <=> Dextrin  (cytosol)
   Genes: jde:Jden_1927 or jde:Jden_1728 or sanw:G7063_09295

34. Dihydrolipoamide Dehydrogenase (rxn38078_c), EC 1.8.1.4
   Dihydrolipoamide + NAD <=> NADH + H+ + Lipoamide  (cytosol)
   Genes: cthm:CFE_2278 or jde:Jden_1475

35. 3-Methyl-2-Oxobutanoate:Lipoamide Oxidoreductase(Decarboxylating And Acceptor-2-Methylpropanoylating) (rxn30541_c), EC 1.2.4.4
   Lipoamide + H+ + 3-Methyl-2-oxobutanoate => S-(2-Methylpropionyl)-dihydrolipoamide + CO2  (cytosol)
   Genes: stq:Spith_2022

36. 2-oxoisovalerate dehydrogenase, putative / 3-methyl-2-oxobutanoate dehydrogenase, putative / branched-chain alpha-keto acid dehydrogenase E1 alpha subunit, putative (rxn31250_c), EC 1.2.4.4
   2-Oxo-3-methylvalerate + H+ + Lipoamide <=> S-(2-Methylbutanoyl)-dihydrolipoamide + CO2  (cytosol)
   Genes: stq:Spith_2022

37. PYRUVATEDECARB-RXN (rxn38276_c), EC 1.2.4.1
   Pyruvate + H+ + Lipoamide => CO2 + S-Acetyldihydrolipoamide  (cytosol)
   Genes: jde:Jden_1512 or jde:Jden_2467 or jde:Jden_2468

38. ATP:adenylylsulfate 3'-phosphotransferase (rxn03372_c), EC 2.7.1.25
   ATP + Adenylylselenate <=> 3'-Phosphoadenylylselenate + ADP + H+  (cytosol)
   Genes: hoe:IMCC20628_04704 or trb:HB776_07385 or pmob:HG718_01310 or bbt:BBta_6984

39. Malate Oxidase (rxn20161_c), EC 1.1.3.3
   O2 + L-Malate => H2O2 + Oxaloacetate  (cytosol)
   Genes: jde:Jden_1572

40. 2-dehydro-L-idonate:NADP+ 5-oxidoreductase (rxn15833_c), EC 1.1.1.274
   2-Dehydro-D-galactonate + NADP <=> 2,5-diketo-D-gluconate + NADPH + H+  (cytosol)
   Genes: sdp:NCTC12225_01384

41. Nicotinate Nucleotide Pyrophosphate Phosphoribosyltransferase Carboxylating (rxn31437_c)
   3 Quinolinate + H+ + 5 PRPP => 13 CO + 6 PPi + 3 Nicotinate ribonucleotide  (cytosol)
   Genes: ske:Sked_31980

42. Methanol Hydrogen Peroxide Oxidoreductase (rxn31397_c), EC 1.11.1.21, 1.11.1.6, 1.11.1.7
   H2O2 + Methanol => Formaldehyde + 2 H2O  (cytosol)
   Genes: jde:Jden_1101 or rsa:RSal33209_0845

43. R05659 (rxn15544_c)
   2-Inosose => D-2,3-Diketo 4-deoxy-epi-inositol + H2O  (cytosol)
   Genes: gsn:YC6258_05349

44. Plastoquinol:oxidized-plastocyanin oxidoreductase (rxn12059_c), EC 1.10.9.1
   Plastoquinol-9 + 2 Oxidized plastocyanin <=> Plastoquinone A + 2 Reduced plastocyanin + 2 H+  (cytosol)
   Genes: bfa:Bfae_09350

45. Plastoquinol:oxidized-plastocyanin oxidoreductase (rxn11995_c), EC 1.10.9.1
   Plastoquinol-1 + 2 Oxidized plastocyanin <=> Plastoquinone-1 + 2 H+ + 2 Reduced plastocyanin  (cytosol)
   Genes: bfa:Bfae_09350

46. biotin carboxylase (rxn34708_c), EC 6.3.4.14
   ATP + H2CO3 + Holo-[carboxylase] <=> Carboxybiotin-carboxyl-carrier protein + ADP + Phosphate + H+  (cytosol)
   Genes: jde:Jden_0845

47. CTP:tRNA cytidylyltransferase (rxn16221_c), EC 2.7.7.72
   tRNA with a 3' cytidine + CTP <=> tRNA with a 3' CC + PPi + H+  (cytosol)
   Genes: gfo:GFO_2283

48. ATP:tRNA adenylyltransferase (rxn16223_c), EC 2.7.7.72
   tRNA with a 3' CC + ATP <=> tRNA with a 3' CCA end + PPi + H+  (cytosol)
   Genes: gfo:GFO_2283

49. Monocarboxylic acid amide amidohydrolase (rxn06522_c), EC 3.5.1.4
   Monocarboxylic acid amide + H2O <=> NH3 + Carboxylic acid  (cytosol)
   Genes: lagg:B0E33_10030 or vei:Veis_0353

50. Melibiose Galactohydrolase (Glc-A) (rxn34775_c)
   H2O + Melibiose <=> Galactose + ALPHA-D-GLUCOSE  (cytosol)
   Genes: svt:SVTN_36345 or jde:Jden_0514

51. UDP-glucose:ditrans,octacis-undecaprenyl-phosphate glucose phosphotransferase (rxn16485_c), EC 2.7.8.31
   (2Z,6Z,10Z,14Z,18Z,22Z,26Z,30Z,34E,38E)-3,7,11,15,19,23,27,31,35,39,43-undecamethyltetratetraconta-2,6,10,14,18,22,26,30,34,38,42-undecaen-1-yl phosphate + UDP-glucose <=> alpha-D-Glucopyranosyl-diphospho-ditrans,octacis-undecaprenol + UMP  (cytosol)
   Genes: xcv:XCV2785

52. Fructokinase (rxn33497_c), EC 2.7.1.1, 2.7.1.4
   ATP + D-Fructose <=> ADP + H+ + D-fructose-6-phosphate  (cytosol)
   Genes: jde:Jden_0744

53. Pyridoxal-Dependent Decarboxylase Family Protein (rxn04374_c), EC 4.1.2.27
   Sphingosine 1-phosphate + 2 H+ <=> Hexadecanal + Phosphoethanolamine  (cytosol)
   Genes: jde:Jden_1646

54. UDP-N-acetyl-D-glucosamine:protein-O-beta-N-acetyl-D-glucosaminyl transferase (rxn16520_c), EC 2.4.1.255
   [Protein]-L-serine + UDP-N-acetylglucosamine <=> [Protein]-3-O-(N-acetyl-D-glucosaminyl)-L-serine + UDP  (cytosol)
   Genes: dfs:HGD76_03640

55. Purine-Nucleoside:Phosphate Ribosyltransferase (rxn01684_c), EC 2.4.2.1
   Purine + Ribose 1-phosphate => Nebularine + Phosphate  (cytosol)
   Genes: ske:Sked_25580

56. [enzyme]-S-sulfanylcysteine:tRNA-uridine sulfurtransferase(ATP-hydrolysing) (rxn14132_c), EC 2.8.1.4
   tRNA uridine + C15812 + ATP <=> tRNA containing s2U + C15811 + PPi + AMP  (cytosol)
   Genes: jde:Jden_1721

57. Dolichyl-phosphate-D-mannose:protein O-D-mannosyltransferase (rxn11590_c), EC 2.4.1.109
   Protein serine + Dolichyl phosphate D-mannose <=> O-D-Mannosylprotein + H+ + Dolichyl phosphate  (cytosol)
   Genes: jde:Jden_1964

58. ATP:N-acetyl-D-glucosamine 1-phosphotransferase (rxn15882_c), EC 2.7.1.162
   ATP + N-Acetyl-beta-D-glucosamine <=> 2-acetamido-2-deoxy-1-O-phosphonato-alpha-D-glucopyranose + ADP + H+  (cytosol)
   Genes: mro:MROS_1678

59. NADH:(quinone-acceptor) oxidoreductase (rxn06429_c), EC 1.6.5.2
   Vitamin K + NADH + H+ <=> Reduced Vitamin K + NAD  (cytosol)
   Genes: dat:HRM2_16600 or emg:BBD33_11400

60. Glucose 6-Phosphate Dehydrogenase (G6P-A) (rxn35355_c), EC 1.1.1.49
   NADP + 6-O-phosphonato-alpha-D-glucopyranose <=> NADPH + H+ + 6-phospho-D-glucono-1-5-lactone  (cytosol)
   Genes: jde:Jden_1262

61. R05617_c (rxn31476_c)
   14 Farnesylfarnesylgeraniol + 37 1-4-Dihydroxy-2-naphthoate <=> 27 CO2 + 14 PPi + 135 H+ + 47 2dmmq7  (cytosol)
   Genes: cet:B8281_18175

62. Reduced-Riboflavin:Nad+ Oxidoreductase (rxn08521_c), EC 1.5.1.30, 1.5.1.41
   NADH + 2 H+ + Riboflavin <=> Reduced riboflavin + NAD  (cytosol)
   Genes: ljf:FI9785_1677

63. Fadh2:Nad+ Oxidoreductase (rxn08458_c), EC 1.5.1.37
   NADH + FAD + H+ <=> NAD + FADH2  (cytosol)
   Genes: ljf:FI9785_1677

64. Se-Adenosylselenohomocysteine hydrolase (rxn03378_c), EC 3.3.1.1
   Se-Adenosylselenohomocysteine + H2O <=> Selenohomocysteine + Adenosine  (cytosol)
   Genes: osp:Odosp_1429

65. Acyl-CoA:methylmalonyl-CoA C-acyltransferase (decarboxylating, oxoacyl- and enoyl-reducing) (rxn15529_c), EC 2.3.1.111
   NADPH + 4 H+ + L-methylmalonyl-CoA + Acyl-CoA <=> Multi-methyl-branched acyl-CoA + H2O + NADP + CoA + CO2  (cytosol)
   Genes: mfj:MFLOJ_16850

66. Diphthine:ammonia ligase (ADP-forming) (rxn06425_c), EC 6.3.1.14, 6.3.2.22
   Diphthine + ATP + NH3 <=> Diphthamide + ADP + Phosphate + H+  (cytosol)
   Genes: nbe:Back2_01780

67. diacylglycerol kinase (n-C14:0) (rxn08295_c), EC 2.7.1.107
   1,2-Diacyl-sn-glycerol ditetradecanoyl + ATP <=> 1,2-ditetradecanoyl-sn-glycerol 3-phosphate + ADP  (cytosol)

68. Phospholipase A1 (phosphatidate, n-C14:0) (periplasm) (rxn09124_c), EC 3.1.1.32
   H2O + 1,2-ditetradecanoyl-sn-glycerol 3-phosphate <=> Myristic acid + 2-tetradecanoyl-sn-glycerol 3-phosphate + H+  (cytosol)

69. Lysophospholipase L2 (2-acylglycerophosphotidate, n-C14:0) (rxn08818_c), EC 3.1.1.5
   H2O + 2-tetradecanoyl-sn-glycerol 3-phosphate <=> 2 H+ + Glycerol-3-phosphate + Myristic acid  (cytosol)

70. Lysophospholipase L1 (2-acylglycerophosphotidate, n-C18:0) (periplasm) (rxn08801_c), EC 3.1.1.5
   1-octadecanoyl-sn-glycerol 3-phosphate + H2O <=> ocdca + H+ + Glycerol-3-phosphate  (cytosol)

71. Phosphatidylglycerol synthase (n-C14:0) (rxn09109_c), EC 2.7.8.5
   CDP-1,2-ditetradecanoylglycerol + Glycerol-3-phosphate <=> Phosphatidylglycerophosphate ditetradecanoyl + CMP  (cytosol)

72. Lipid composition (lipid_rxn)
   0.005 Diglucosyl-1,2 dipalmitoylglycerol + 0.005 Diglucosyl-1,2 dimyristoylglycerol + 0.005 Monoglucosyl-1,2 dipalmitoylglycerol + 0.005 Phosphatidylglycerophosphate ditetradecanoyl + 0.005 Phosphatidylglycerophosphate dihexadecanoyl + 0.005 Phosphatidylglycerol dioctadecanoyl + 0.005 Monoglucosyl-1,2 dimyristoylglycerol => Lipid  (cytosol)

73. Phosphatidylglycerol synthase (n-C16:0) (rxn09111_c), EC 2.7.8.5
   Glycerol-3-phosphate + CDP-1,2-dihexadecanoylglycerol <=> Phosphatidylglycerophosphate dihexadecanoyl + CMP  (cytosol)

74. Glycerol-3-Phosphate: Acyl-Coa Acyltransferase (16:0) (rxn10202_c), EC 2.3.1.15
   H+ + Glycerol-3-phosphate + Palmitoyl-CoA <=> CoA + 1-hexadecanoyl-sn-glycerol 3-phosphate  (cytosol)

75. palmitoyl-1-acylglycerol-3-phosphate O-acyltransferase (rxn10211_c), EC 2.3.1.51
   1-hexadecanoyl-sn-glycerol 3-phosphate + Palmitoyl-CoA <=> CoA + 1,2-dihexadecanoyl-sn-glycerol 3-phosphate  (cytosol)

76. CDP-Diacylglycerol pyrophostatase (n-C16:0) (rxn08202_c), EC 3.6.1.26
   CDP-1,2-dihexadecanoylglycerol + H2O <=> 1,2-dihexadecanoyl-sn-glycerol 3-phosphate + CMP + H+  (cytosol)

77. diacylglycerol kinase (n-C16:0) (rxn34879_c), EC 2.7.1.107
   1,2-Diacyl-sn-glycerol dihexadecanoyl + ATP <=> ADP + 1,2-dihexadecanoyl-sn-glycerol 3-phosphate  (cytosol)

78. Phospholipase A2 (phosphatidate, n-C18:0) (periplasm) (rxn09149_c), EC 3.1.1.4
   H2O + 1,2-dioctadecanoyl-sn-glycerol 3-phosphate <=> 2 H+ + ocdca + 1-octadecanoyl-sn-glycerol 3-phosphate  (cytosol)

79. CDP-diacylglycerol synthetase (n-C14:0) (rxn08307_c), EC 2.7.7.41
   CTP + 1,2-ditetradecanoyl-sn-glycerol 3-phosphate <=> PPi + H+ + CDP-1,2-ditetradecanoylglycerol  (cytosol)

80. RXN-10033 (rxn20819_c)
   NH3 + H+ + 5-Dehydroquinate => 4 H2O + ABEE  (cytosol)

81. Cofactor Pool (cofactor_rxn)
   0.005 Na+ + 0.005 K+ + 0.005 BIOT + 0.005 PAN + 0.005 Pyridoxol + 0.005 Folate + 0.005 Nicotinamide + 0.005 ABEE + 0.005 Riboflavin + 0.005 Thiamin + 0.005 Co2+ + 0.005 Mn2+ + 0.005 Mg + 0.005 Ca2+ + 0.005 Fe2+ + 0.005 Cl- + 0.005 Acetyl-CoA + 0.0005 CoA + 0.0005 FAD + 0.005 NAD + 0.005 NADH + 0.005 NADP + 0.005 NADPH + 0.005 ATP + 0.005 ADP + 0.5 Phosphate + 0.005 PPi + 0.005 GTP + 0.005 GDP => Cofactor Pool  (cytosol)

82. DNA replication (dna_rxn)
   dATP + 0.5 dCTP + TTP + 0.5 dGTP + 4 ATP + H2O => DNA replication + 4 ADP + 4 Phosphate + PPi  (cytosol)

83. myristoyl-UDP-glucosyltransferase (monoglucosyl) (rxn10281_c)
   UDP-glucose + 1,2-Diacyl-sn-glycerol ditetradecanoyl <=> Monoglucosyl-1,2 dimyristoylglycerol + UDP  (cytosol)

84. myristoyl-UDP-glucosyltransferase (diglucosyl) (rxn10272_c)
   UDP-glucose + Monoglucosyl-1,2 dimyristoylglycerol <=> UDP + Diglucosyl-1,2 dimyristoylglycerol  (cytosol)

85. Fatty acid oxidation (n-C16:0) (rxn10104_c)
   7 NADH + PPi + AMP + 8 Acetyl-CoA + 8 H+ + 7 FADH2 => 7 H2O + ATP + 7 NAD + 8 CoA + 7 FAD + Palmitate  (cytosol)

86. RNA transcription (rna_rxn)
   0.5 CTP + 0.5 UTP + 2 ATP + 0.5 GTP + H2O => RNA transcription + 2 ADP + 2 Phosphate + PPi  (cytosol)

87. Fatty acid oxidation (tetradecanoate) (rxn10105_c)
   6 NADH + PPi + AMP + 7 Acetyl-CoA + 7 H+ + 6 FADH2 => 6 H2O + ATP + 6 NAD + 7 CoA + 6 FAD + Myristic acid  (cytosol)

88. B-Ketoacyl Synthetase (Octadecanoate) (rxn10029_c)
   16 NADPH + Acetyl-CoA + 23 H+ + 8 Malonyl-CoA => 7 H2O + 16 NADP + 9 CoA + 8 CO2 + ocdca  (cytosol)

89. palmitoyl-UDP-glucosyltransferase (monoglucosyl) (rxn10280_c)
   UDP-glucose + 1,2-Diacyl-sn-glycerol dihexadecanoyl <=> UDP + Monoglucosyl-1,2 dipalmitoylglycerol  (cytosol)

90. palmitoyl-UDP-glucosyltransferase (diglucosyl) (rxn10271_c)
   UDP-glucose + Monoglucosyl-1,2 dipalmitoylglycerol <=> UDP + Diglucosyl-1,2 dipalmitoylglycerol  (cytosol)

91. Protoporphyrinogen oxidase (rxn32239_c), EC 1.3.3.4
   3 O2 + 6 H+ + ProtoporphyrinogenIX <=> 6 H2O + Protoporphyrin  (cytosol)

92. Sodium Pump (rxn18910_c), EC 3.6.3.9, 7.2.2.l
   2 K+ [extracellular] + H2O [extracellular] + ATP [cytosol] + 3 Na+ [extracellular] <=> ADP [cytosol] + Phosphate [cytosol] + H+ [cytosol] + 2 K+ [cytosol] + 3 Na+ [cytosol]

93. Cytochrome C Oxidase (rxn33884_c), EC 1.7.2.1, 1.9.3.1
   4 Cytochrome c2+ + O2 + 4 H+ <=> 4 Cytochrome c3+ + 2 H2O  (cytosol)
   Genes: jde:Jden_1453 or ske:Sked_15640 or pspi:PS2015_32 or jde:Jden_1446 or hhy:Halhy_4875 or cqf:GBG65_17490

94. Nitrite:(acceptor) oxidoreductase (rxn14173_c), EC 1.7.99.4
   H2O + Nitrite + 2 Cytochrome c3+ <=> Nitrate + 3 H+ + 2 Cytochrome c2+  (cytosol)
   Genes: cwo:Cwoe_1488 or oek:FFI11_012325 or jde:Jden_1236 or mtu:Rv1736c or jde:Jden_1235

95. cardiolipin hydrolase (periplasm, n-C18:0) (rxn08224_c)
   cardiolipin tetraoctadecanoyl + H2O <=> 1,2-dioctadecanoyl-sn-glycerol 3-phosphate + Phosphatidylglycerol dioctadecanoyl  (cytosol)

96. cardiolipin synthase (periplasmic, n-C18:0) (rxn08231_c)
   2 Phosphatidylglycerol dioctadecanoyl <=> Glycerol + cardiolipin tetraoctadecanoyl  (cytosol)

Genes: hadh:FRZ61_30520, mym:A176_005457, hco:LOKO_00362, gba:J421_2715, acp:A2cp1_2397, tfr:BR63_17360, pcay:FRD00_14370, cap:CLDAP_13880, pbh:AAW51_0027, din:Selin_2550, pcay:FRD00_28285, mbu:Mbur_1899, amr:AM1_C0365, naj:B1756_11370, jde:Jden_1453, ske:Sked_15640, pspi:PS2015_32, jde:Jden_1446, hhy:Halhy_4875, cqf:GBG65_17490, aru:ASPU41_03215, oek:FFI11_009595, jde:Jden_2268, taz:TREAZ_1406, dja:HY57_12045, jde:Jden_2461, leb:G7066_08350, cmi:CMM_0299, noa:BKM31_32915, mfol:DXT68_14260, apre:CNX65_24095, now:GBF35_11770, jde:Jden_1879, lse:F1C12_17155, jde:Jden_0198, orn:DV701_05700, cart:PA27867_1125, ske:Sked_16250, dal:Dalk_2742, ske:Sked_27790, nth:Nther_0095, kst:KSMBR1_2007, jde:Jden_1089, lxl:KDY119_00580, oek:FFI11_010810, led:BBK82_30485, ami:Amir_4851, rhj:HZY79_12550, ske:Sked_18060, jde:Jden_0204, cceu:CBR64_06070, cwo:Cwoe_1488, oek:FFI11_012325, jde:Jden_1236, mtu:Rv1736c, jde:Jden_1235, jde:Jden_1710, jde:Jden_1709, ddt:AAY81_01290, thg:TCELL_1277, bih:BIP78_0246, cpo:COPRO5265_0933, stq:Spith_2022, roc:HF520_02550, jan:Jann_1219, micg:GJV80_20440, asm:MOUSESFB_0218, bmq:BMQ_3037, hli:HLI_21600, mpro:BJP34_26000, tes:BW730_07970, tez:BKM78_09170, pms:KNP414_06207, alus:STSP2_02529, tsh:Tsac_2322, tsc:TSC_c19250, tth:TT_P0220, nal:B005_4874, oek:FFI11_010120, std:SPPN_10495, jde:Jden_1927, jde:Jden_1728, sanw:G7063_09295, cthm:CFE_2278, jde:Jden_1475, hoe:IMCC20628_04704, trb:HB776_07385, pmob:HG718_01310, bbt:BBta_6984, xya:ET471_09065, jde:Jden_1572, sdp:NCTC12225_01384, ske:Sked_31980, jde:Jden_1101, rsa:RSal33209_0845, gsn:YC6258_05349, bfa:Bfae_09350, jde:Jden_0845, cace:CACET_c04130, gfo:GFO_2283, lagg:B0E33_10030, vei:Veis_0353, mad:HP15_p187g91, kor:AWR26_15100, svt:SVTN_36345, jde:Jden_0514, xcv:XCV2785, jde:Jden_0744, jde:Jden_1646, dfs:HGD76_03640, ske:Sked_25580, jde:Jden_1721, jde:Jden_1512, jde:Jden_2467, jde:Jden_2468, jde:Jden_1964, mro:MROS_1678, dat:HRM2_16600, emg:BBD33_11400, jde:Jden_1262, cet:B8281_18175, ljf:FI9785_1677, osp:Odosp_1429, mfj:MFLOJ_16850, nbe:Back2_01780